One subsystem of akk_GCF_000020225.1 (Zhangjyfree/fast-mic-manuscript), a genome-scale metabolic model of an organism or community that the file does not name: 7 reactions and 3 genes.

- 2-Oxoglutarate + L-Aspartate <=> Oxaloacetate + L-Glutamate in the cytosol. L-Aspartate:2-oxoglutarate aminotransferase (EC 2.6.1.1, 2.6.1.57, 2.6.1.27), encoded by NC_010655_1_1592 or NC_010655_1_1781 or NC_010655_1_2148. KEGG R00355; MetaNetX MNXR96079.
- 2-Oxoglutarate + L-Phenylalanine <=> L-Glutamate + Phenylpyruvate in the cytosol. L-Phenylalanine:2-oxoglutarate aminotransferase (EC 2.6.1.1, 2.6.1.57, 2.6.1.27), encoded by NC_010655_1_1592 or NC_010655_1_1781 or NC_010655_1_2148. MetaNetX MNXR102631.
- 2-Oxoglutarate + L-Tyrosine <=> L-Glutamate + p-hydroxyphenylpyruvate in the cytosol. L-Tyrosine:2-oxoglutarate aminotransferase (EC 2.6.1.1, 2.6.1.57, 2.6.1.27), encoded by NC_010655_1_1592 or NC_010655_1_1781 or NC_010655_1_2148. KEGG R00734; MetaNetX MNXR105000.
- 2-Oxoglutarate + L-Cysteine <=> L-Glutamate + Mercaptopyruvate in the cytosol. L-Cysteine:2-oxoglutarate aminotransferase (EC 2.6.1.1, 2.6.1.57, 2.6.1.27), encoded by NC_010655_1_1592 or NC_010655_1_1781 or NC_010655_1_2148. KEGG R00895, R00896; MetaNetX MNXR96990.
- 2-Oxoglutarate + L-Cysteate <=> L-Glutamate + 3-Sulfopyruvate in the cytosol. L-Cysteate:2-oxoglutarate aminotransferase (EC 2.6.1.1, 2.6.1.57, 2.6.1.27), encoded by NC_010655_1_1592 or NC_010655_1_1781 or NC_010655_1_2148. KEGG R02433; MetaNetX MNXR95161.
- 2-Oxoglutarate + 3-Sulfinoalanine <=> L-Glutamate + 3-Sulfinopyruvate in the cytosol. 3-Sulfino-L-alanine:2-oxoglutarate aminotransferase (EC 2.6.1.1, 2.6.1.57, 2.6.1.27), encoded by NC_010655_1_1592 or NC_010655_1_1781 or NC_010655_1_2148. KEGG R02619; MetaNetX MNXR107620.
- 2-Oxoglutarate + (2S,4R)-2-amino-4-hydroxypentanedioate <=> L-Glutamate + (2R)-2-hydroxy-4-oxopentanedioate in the cytosol. L-erythro-4-Hydroxyglutamate:2-oxoglutarate aminotransferase (EC 2.6.1.1, 2.6.1.57, 2.6.1.27), encoded by NC_010655_1_1592 or NC_010655_1_1781 or NC_010655_1_2148.

Genes: NC_010655_1_1592, NC_010655_1_1781, NC_010655_1_2148

Subsystem: L-aspartate degradation I